AGORA2 Salmonella enterica subsp enterica serovar Enteritidis str CHS4: Transport, periplasmatic (part 1 of 2)
Organism: Salmonella enterica subsp enterica serovar Enteritidis str CHS4
419 reactions.

- (S)-propane-1,2-diol [extracellular space] ⇌ (S)-propane-1,2-diol [periplasm]. (S)-propane-1,2-diol diffusion extracellular to periplasm, no gene assigned.
- (S)-propane-1,2-diol [periplasm] ⇌ (S)-propane-1,2-diol [cytosol]. S-Propane-1,2-diol facilitated transport, periplasmatic, no gene assigned.
- 1,5-Diaminopentane [extracellular space] ⇌ 1,5-Diaminopentane [periplasm]. 1,5-Diaminopentane diffusion extracellular to periplasm, no gene assigned.
- 1,5-Diaminopentane [cytosol] + H+ [periplasm] + L-lysine [periplasm] ⇌ 1,5-Diaminopentane [periplasm] + H+ [cytosol] + L-lysine [cytosol]. Lysine/Cadaverine antiporter, periplasmatic, no gene assigned.
- H+ [periplasm] + L-lysine [periplasm] ⇌ H+ [cytosol] + L-lysine [cytosol]. L-lysine reversible transport via proton symport, periplasmatic, no gene assigned.
- H+ [periplasm] + L-lysine [cytosol] → H+ [cytosol] + L-lysine [periplasm]. L-lysine transport out via proton antiport (cytoplasm to extracellular), periplasmatic, no gene assigned.
- L-lysine [extracellular space] ⇌ L-lysine [periplasm]. L-lysine diffusion extracellular to periplasm, no gene assigned.
- 1,5-Diaminopentane [cytosol] → 1,5-Diaminopentane [periplasm]. 1,5-Diaminopentane (cadaverine) export, periplasmatic, no gene assigned.
- 2-Dehydro-3-deoxy-D-gluconate [extracellular space] ⇌ 2-Dehydro-3-deoxy-D-gluconate [periplasm]. 2-Dehydro-3-deoxy-D-gluconate diffusion extracellular to periplasm, no gene assigned.
- 2-Dehydro-3-deoxy-D-gluconate [periplasm] + H+ [periplasm] ⇌ 2-Dehydro-3-deoxy-D-gluconate [cytosol] + H+ [cytosol]. 2-dehydro-3-deoxy-D-gluconate transport via proton symport, reversible, periplasmatic, no gene assigned.
- 2-Demethylmenaquinone 8 [extracellular space] ⇌ 2-Demethylmenaquinone 8 [periplasm]. 2-Demethylmenaquinone 8 diffusion extracellular to periplasm, no gene assigned.
- 2-Demethylmenaquinone 8 [periplasm] + ATP [cytosol] + H2O [cytosol] → 2-Demethylmenaquinone 8 [cytosol] + ADP [cytosol] + H+ [cytosol] + phosphate [cytosol]. 2-Demethylmenaquinone 8 uptake via ABC transporter, periplasmatic, no gene assigned.
- (3,4-dihydroxyphenyl)acetate [extracellular space] ⇌ (3,4-dihydroxyphenyl)acetate [periplasm]. (3,4-dihydroxyphenyl)acetate diffusion extracellular to periplasm, no gene assigned.
- (3,4-dihydroxyphenyl)acetate [periplasm] + H+ [periplasm] ⇌ (3,4-dihydroxyphenyl)acetate [cytosol] + H+ [cytosol]. (3,4-dihydroxyphenyl)acetate transport in via proton symport reversible, periplasmatic, no gene assigned.
- L-dopa [extracellular space] ⇌ L-dopa [periplasm]. L-dopa diffusion extracellular to periplasm, no gene assigned.
- L-dopa [periplasm] + Dopamine [cytosol] ⇌ L-dopa [cytosol] + Dopamine [periplasm]. L-Dopa/Dopamine antiport, periplasmatic, no gene assigned.
- Dopamine [extracellular space] ⇌ Dopamine [periplasm]. Dopamine diffusion extracellular to periplasm, no gene assigned.
- 3-Hydroxyphenylacetate [extracellular space] ⇌ 3-Hydroxyphenylacetate [periplasm]. 3-Hydroxyphenylacetate diffusion extracellular to periplasm, no gene assigned.
- 3-Hydroxyphenylacetate [periplasm] + H+ [periplasm] ⇌ 3-Hydroxyphenylacetate [cytosol] + H+ [cytosol]. 3-Hydroxyphenylacetate transport in via proton symport reversible, periplasmatic, no gene assigned.
- 4-Aminobutanoate [extracellular space] ⇌ 4-Aminobutanoate [periplasm]. 4-Aminobutanoate diffusion extracellular to periplasm, no gene assigned.
- 4-Aminobutanoate [periplasm] + H+ [periplasm] ⇌ 4-Aminobutanoate [cytosol] + H+ [cytosol]. Transport of 4-Aminobutyrate  via Proton Symport, Reversible, periplasmatic, no gene assigned.
- (4-hydroxyphenyl)acetaldehyde [extracellular space] ⇌ (4-hydroxyphenyl)acetaldehyde [periplasm]. (4-hydroxyphenyl)acetaldehyde diffusion extracellular to periplasm, no gene assigned.
- (4-hydroxyphenyl)acetaldehyde [periplasm] + H+ [periplasm] ⇌ (4-hydroxyphenyl)acetaldehyde [cytosol] + H+ [cytosol]. (4-hydroxyphenyl)acetaldehyde transport in via proton symport reversible, periplasmatic, no gene assigned.
- 5-Aminosalicylic Acid (Mesalamine) [extracellular space] ⇌ 5-Aminosalicylic Acid (Mesalamine) [periplasm]. 5-aminosalicylic acid (Mesalamine) diffusion extracellular to periplasm, no gene assigned.
- 5-Aminosalicylic Acid (Mesalamine) [periplasm] ⇌ 5-Aminosalicylic Acid (Mesalamine) [cytosol]. 5-aminosalicylic acid permease, periplasmatic, no gene assigned.
- 5-Fluorouracil [extracellular space] ⇌ 5-Fluorouracil [periplasm]. 5-Fluorouracil diffusion extracellular to periplasm, no gene assigned.
- 5-Fluorouracil [periplasm] ⇌ 5-Fluorouracil [cytosol]. 5-Fluorouracil transport via Faciliated Diffusion, periplasmatic, no gene assigned.
- 7-Aminoclonazepam [extracellular space] ⇌ 7-Aminoclonazepam [periplasm]. 7-Aminoclonazepam diffusion extracellular to periplasm, no gene assigned.
- N-Acetyl-5-Aminosalicylic Acid [cytosol] ⇌ N-Acetyl-5-Aminosalicylic Acid [periplasm]. N-Acetyl-5-Aminosalicylic Acid permease, periplasmatic, no gene assigned.
- N-Acetyl-5-Aminosalicylic Acid [extracellular space] ⇌ N-Acetyl-5-Aminosalicylic Acid [periplasm]. N-Acetyl-5-Aminosalicylic Acid diffusion extracellular to periplasm, no gene assigned.
- Acetaldehyde [extracellular space] ⇌ Acetaldehyde [periplasm]. acetaldehyde diffusion extracellular to periplasm, no gene assigned.
- Acetaldehyde [periplasm] ⇌ Acetaldehyde [cytosol]. Acetaldehyde Reversible Transport, periplasmatic, no gene assigned.
- N-acetyl-D-glucosamine [extracellular space] ⇌ N-acetyl-D-glucosamine [periplasm]. N-acetyl-D-glucosamine diffusion extracellular to periplasm, no gene assigned.
- N-acetyl-D-glucosamine [periplasm] + H+ [periplasm] → N-acetyl-D-glucosamine [cytosol] + H+ [cytosol]. N-acetylglucosamine transport via proton symport irreversible, periplasmatic, no gene assigned.
- N-acetyl-D-glucosamine [periplasm] + Phosphoenolpyruvate [cytosol] → N-acetyl-D-glucosamine 6-phosphate(2-) [cytosol] + Pyruvate [cytosol]. N-Acetyl-D-glucosamine transport via PEP:Pyr PTS, periplasmatic, no gene assigned.
- H+ [periplasm] + Pyruvate [periplasm] ⇌ H+ [cytosol] + Pyruvate [cytosol]. Transport of Pyruvate Reversible via Proton Symport, periplasmatic, no gene assigned.
- N-Acetylisoniazid [cytosol] ⇌ N-Acetylisoniazid [periplasm]. N-Acetylisoniazid permease, periplasmatic, no gene assigned.
- N-Acetylisoniazid [extracellular space] ⇌ N-Acetylisoniazid [periplasm]. N-Acetylisoniazid diffusion extracellular to periplasm, no gene assigned.
- N-acetylneuraminate [extracellular space] ⇌ N-acetylneuraminate [periplasm]. N-acetylneuraminate diffusion extracellular to periplasm, no gene assigned.
- N-acetylneuraminate [periplasm] + ATP [cytosol] + H2O [cytosol] → N-acetylneuraminate [cytosol] + ADP [cytosol] + H+ [cytosol] + phosphate [cytosol]. N-acetylneuraminic acid uptake via ABC transporter, periplasmatic, no gene assigned.
- Acetate [extracellular space] ⇌ Acetate [periplasm]. acetate diffusion extracellular to periplasm, no gene assigned.
- Acetate [periplasm] ⇌ Acetate [cytosol]. acetate transporter, periplasmatic, no gene assigned.
- Adenine [extracellular space] ⇌ Adenine [periplasm]. Adenine diffusion extracellular to periplasm, no gene assigned.
- Adenosylcobalamin [extracellular space] ⇌ Adenosylcobalamin [periplasm]. Adenosylcobalamin diffusion extracellular to periplasm, no gene assigned.
- Adenosylcobalamin [periplasm] + ATP [cytosol] + H2O [cytosol] → Adenosylcobalamin [cytosol] + ADP [cytosol] + H+ [cytosol] + phosphate [cytosol]. Adenosylcobalamin transport via ABC system, periplasmatic, no gene assigned.
- Adenosylcobalamin [cytosol] → Adenosylcobalamin [periplasm]. Release of B12 by SIMPle Diffusion, periplasmatic, no gene assigned.
- 2-Oxoglutarate [extracellular space] ⇌ 2-Oxoglutarate [periplasm]. 2-Oxoglutarate diffusion extracellular to periplasm, no gene assigned.
- 2-Oxoglutarate [periplasm] + H+ [periplasm] ⇌ 2-Oxoglutarate [cytosol] + H+ [cytosol]. 2-oxoglutarate reversible transport via symport, periplasmatic, no gene assigned.
- L-alanyl-L-aspartate [extracellular space] ⇌ L-alanyl-L-aspartate [periplasm]. L-alanyl-L-aspartate diffusion extracellular to periplasm, no gene assigned.
- L-alanyl-L-aspartate [periplasm] + ATP [cytosol] + H2O [cytosol] → ADP [cytosol] + L-alanyl-L-aspartate [cytosol] + H+ [cytosol] + phosphate [cytosol]. L-alanyl-L-aspartate transport via ABC system, periplasmatic, no gene assigned.
- L-alanyl-L-glutamine [extracellular space] ⇌ L-alanyl-L-glutamine [periplasm]. L-alanyl-L-glutamine diffusion extracellular to periplasm, no gene assigned.
- L-alanyl-L-glutamine [periplasm] + ATP [cytosol] + H2O [cytosol] → ADP [cytosol] + L-alanyl-L-glutamine [cytosol] + H+ [cytosol] + phosphate [cytosol]. L-alanyl-L-glutamine transport via ABC system, periplasmatic, no gene assigned.
- L-alanyl-L-glutamate [extracellular space] ⇌ L-alanyl-L-glutamate [periplasm]. L-alanyl-L-glutamate diffusion extracellular to periplasm, no gene assigned.
- L-alanyl-L-glutamate [periplasm] + ATP [cytosol] + H2O [cytosol] → ADP [cytosol] + L-alanyl-L-glutamate [cytosol] + H+ [cytosol] + phosphate [cytosol]. L-alanyl-L-glutamate transport via ABC system, periplasmatic, no gene assigned.
- L-alanylglycine [extracellular space] ⇌ L-alanylglycine [periplasm]. L-alanylglycine diffusion extracellular to periplasm, no gene assigned.
- L-alanylglycine [periplasm] + ATP [cytosol] + H2O [cytosol] → ADP [cytosol] + L-alanylglycine [cytosol] + H+ [cytosol] + phosphate [cytosol]. L-alanylglycine transport via ABC system, periplasmatic, no gene assigned.
- L-alanyl-L-histidine [extracellular space] ⇌ L-alanyl-L-histidine [periplasm]. L-alanyl-L-histidine diffusion extracellular to periplasm, no gene assigned.
- L-alanyl-L-histidine [periplasm] + ATP [cytosol] + H2O [cytosol] → ADP [cytosol] + L-alanyl-L-histidine [cytosol] + H+ [cytosol] + phosphate [cytosol]. L-alanyl-L-histidine transport via ABC system, periplasmatic, no gene assigned.
- L-alanyl-L-leucine [extracellular space] ⇌ L-alanyl-L-leucine [periplasm]. L-alanyl-L-leucine diffusion extracellular to periplasm, no gene assigned.
- L-alanyl-L-leucine [periplasm] + ATP [cytosol] + H2O [cytosol] → ADP [cytosol] + L-alanyl-L-leucine [cytosol] + H+ [cytosol] + phosphate [cytosol]. L-alanyl-L-leucine transport via ABC system, periplasmatic, no gene assigned.
- L-alanyl-L-threonine [extracellular space] ⇌ L-alanyl-L-threonine [periplasm]. L-alanyl-L-threonine diffusion extracellular to periplasm, no gene assigned.
- L-alanyl-L-threonine [periplasm] + ATP [cytosol] + H2O [cytosol] → ADP [cytosol] + L-alanyl-L-threonine [cytosol] + H+ [cytosol] + phosphate [cytosol]. L-alanyl-L-threonine transport via ABC system, periplasmatic, no gene assigned.
- D-alanine [extracellular space] ⇌ D-alanine [periplasm]. D-alanine diffusion extracellular to periplasm, no gene assigned.
- D-alanine [periplasm] + H+ [periplasm] ⇌ D-alanine [cytosol] + H+ [cytosol]. D-Alanine Transport via Proton Symport, periplasmatic, no gene assigned.
- L-alanine [extracellular space] ⇌ L-alanine [periplasm]. L-alanine diffusion extracellular to periplasm, no gene assigned.
- L-alanine [periplasm] ⇌ L-alanine [cytosol]. Transport of Alanine via Pat4, periplasmatic, no gene assigned.
- L-alanine [periplasm] + H+ [periplasm] → L-alanine [cytosol] + H+ [cytosol]. L-alanine transport in via proton symport, periplasmatic, no gene assigned.
- Allantoin [extracellular space] ⇌ Allantoin [periplasm]. Allantoin diffusion extracellular to periplasm, no gene assigned.
- Allantoin [periplasm] + H+ [periplasm] ⇌ Allantoin [cytosol] + H+ [cytosol]. Allatoin transport in via proton symport, periplasmatic, no gene assigned.
- 7-Amino Nitrozepam [extracellular space] ⇌ 7-Amino Nitrozepam [periplasm]. 7-Amino Nitrozepam diffusion extracellular to periplasm, no gene assigned.
- Arabinotriose [extracellular space] ⇌ Arabinotriose [periplasm]. Arabinotriose diffusion extracellular to periplasm, no gene assigned.
- D-Arabinose [extracellular space] ⇌ D-Arabinose [periplasm]. D-Arabinose diffusion extracellular to periplasm, no gene assigned.
- D-Arabinose [periplasm] + H+ [periplasm] ⇌ D-Arabinose [cytosol] + H+ [cytosol]. D-Arabinose transport via proton symport, periplasmatic, no gene assigned.
- L-arabinose [extracellular space] ⇌ L-arabinose [periplasm]. L-arabinose diffusion extracellular to periplasm, no gene assigned.
- L-arabinose [periplasm] + ATP [cytosol] + H2O [cytosol] → ADP [cytosol] + L-arabinose [cytosol] + H+ [cytosol] + phosphate [cytosol]. L-arabinose transport via ABC system, periplasmatic (EC 3.6.3.17), no gene assigned.
- Arbutin [extracellular space] ⇌ Arbutin [periplasm]. Arbutin diffusion extracellular to periplasm, no gene assigned.
- Arbutin [periplasm] + Phosphoenolpyruvate [cytosol] → Arbutin 6-phosphate [cytosol] + Pyruvate [cytosol]. arbutin transport via PEP:Pyr PTS, periplasmatic, no gene assigned.
- L-arginine [extracellular space] ⇌ L-arginine [periplasm]. L-arginine diffusion extracellular to periplasm, no gene assigned.
- L-arginine [periplasm] + Ornithine [cytosol] ⇌ L-arginine [cytosol] + Ornithine [periplasm]. Y+Lat2 Utilized Transport, periplasmatic, no gene assigned.
- ATP [cytosol] + H2O [cytosol] + Ornithine [periplasm] → ADP [cytosol] + H+ [cytosol] + Ornithine [cytosol] + phosphate [cytosol]. ornithine transport via ABC system, periplasmatic (EC 3.6.3.21), no gene assigned.
- H+ [periplasm] + Ornithine [periplasm] ⇌ H+ [cytosol] + Ornithine [cytosol]. orntithine reversible transport in via proton symport, periplasmatic, no gene assigned.
- Ornithine [cytosol] + Putrescine [periplasm] ⇌ Ornithine [periplasm] + Putrescine [cytosol]. putrescine/ornithine antiporter, periplasmatic, no gene assigned.
- Ornithine [extracellular space] ⇌ Ornithine [periplasm]. Ornithine diffusion extracellular to periplasm, no gene assigned.
- L-aspartate [extracellular space] ⇌ L-aspartate [periplasm]. L-aspartate diffusion extracellular to periplasm, no gene assigned.
- L-aspartate [periplasm] + ATP [cytosol] + H2O [cytosol] → ADP [cytosol] + L-aspartate [cytosol] + H+ [cytosol] + phosphate [cytosol]. L-aspartate transport via ABC system, periplasmatic (EC 3.6.3.21), no gene assigned.
- L-aspartate [periplasm] + 2 H+ [periplasm] → L-aspartate [cytosol] + 2 H+ [cytosol]. Aspartate transport via proton symport (2 H) irreversible, periplasmatic, no gene assigned.
- L-aspartate [periplasm] + 3 H+ [periplasm] → L-aspartate [cytosol] + 3 H+ [cytosol]. L-asparate transport via proton symport (3 H), periplasmatic, no gene assigned.
- (R)-3-hydroxybutyrate [extracellular space] ⇌ (R)-3-hydroxybutyrate [periplasm]. (R)-3-hydroxybutyrate diffusion extracellular to periplasm, no gene assigned.
- (R)-3-hydroxybutyrate [periplasm] ⇌ (R)-3-hydroxybutyrate [cytosol]. Transport of (R)-3-hydroxybutanoate [extraorganism-cytosol](passive), periplasmatic, no gene assigned.
- Benzamide [periplasm] + H+ [periplasm] ⇌ Benzamide [cytosol] + H+ [cytosol]. Benzamide transport via proton symport, periplasm, no gene assigned.
- benzoate [cytosol] → benzoate [periplasm]. beta-glucuronidase reaction product export Benzoate, periplasmatic, no gene assigned.
- benzoate [extracellular space] ⇌ benzoate [periplasm]. benzoate diffusion extracellular to periplasm, no gene assigned.
- chenodeoxycholate [extracellular space] ⇌ chenodeoxycholate [periplasm]. chenodeoxycholate diffusion extracellular to periplasm, no gene assigned.
- calcium(2+) [extracellular space] ⇌ calcium(2+) [periplasm]. calcium(2+) diffusion extracellular to periplasm (EC 3.6.3.8), no gene assigned.
- calcium(2+) [periplasm] + H+ [cytosol] → calcium(2+) [cytosol] + H+ [periplasm]. Calcium transport via proton antiport, irreversible, periplasmatic, no gene assigned.
- Cob(I)alamin [extracellular space] ⇌ Cob(I)alamin [periplasm]. Cob(I)alamin diffusion extracellular to periplasm, no gene assigned.
- ATP [cytosol] + Cob(I)alamin [periplasm] + H2O [cytosol] → ADP [cytosol] + Cob(I)alamin [cytosol] + H+ [cytosol] + phosphate [cytosol]. Cob(1)alamin transport via ABC system, periplasmatic (EC 3.6.3.33), no gene assigned.
- Cob(I)alamin [cytosol] → Cob(I)alamin [periplasm]. Cobalamin secretion, periplasmatic, no gene assigned.
- Cob(II)alamin [extracellular space] ⇌ Cob(II)alamin [periplasm]. Cob(II)alamin diffusion extracellular to periplasm, no gene assigned.
- ATP [cytosol] + Cob(II)alamin [periplasm] + H2O [cytosol] → ADP [cytosol] + Cob(II)alamin [cytosol] + H+ [cytosol] + phosphate [cytosol]. Cob(II)alamin transport via ABC system, periplasmatic, no gene assigned.
- ATP [cytosol] + Cadmium [cytosol] + H2O [cytosol] → ADP [cytosol] + Cadmium [periplasm] + H+ [cytosol] + phosphate [cytosol]. cadmium transport out via ABC system, periplasmatic, no gene assigned.
- Cadmium [extracellular space] ⇌ Cadmium [periplasm]. Cadmium diffusion extracellular to periplasm, no gene assigned.
- L-cysteinylglycine [extracellular space] ⇌ L-cysteinylglycine [periplasm]. L-cysteinylglycine diffusion extracellular to periplasm, no gene assigned.
- ATP [cytosol] + L-cysteinylglycine [periplasm] + H2O [cytosol] → ADP [cytosol] + L-cysteinylglycine [cytosol] + H+ [cytosol] + phosphate [cytosol]. L-cysteinylglycine transport via ABC system, periplasmatic, no gene assigned.
- Chloramphenicol [extracellular space] ⇌ Chloramphenicol [periplasm]. Chloramphenicol diffusion extracellular to periplasm, no gene assigned.
- Cholate [extracellular space] ⇌ Cholate [periplasm]. Cholate diffusion extracellular to periplasm, no gene assigned.
- Citrate [extracellular space] ⇌ Citrate [periplasm]. Citrate diffusion extracellular to periplasm, no gene assigned.
- Citrate [periplasm] + H+ [periplasm] → Citrate [cytosol] + H+ [cytosol]. citrate transport in via proton symport, periplasmatic, no gene assigned.
- Citrate [periplasm] + Succinate [cytosol] ⇌ Citrate [cytosol] + Succinate [periplasm]. Citrate transport via succinate antiport, periplasmatic, no gene assigned.
- 2 H+ [periplasm] + Succinate [periplasm] → 2 H+ [cytosol] + Succinate [cytosol]. succinate transport via proton symport (2 H), periplasmatic, no gene assigned.
- Succinate [cytosol] ⇌ Succinate [periplasm]. Succinate transport via diffusion, periplasmatic, no gene assigned.
- 3 H+ [periplasm] + Succinate [periplasm] → 3 H+ [cytosol] + Succinate [cytosol]. Succintate transport via proton symport (3 H), periplasmatic, no gene assigned.
- Succinate [extracellular space] ⇌ Succinate [periplasm]. Succinate diffusion extracellular to periplasm, no gene assigned.
- Chloride [extracellular space] ⇌ Chloride [periplasm]. Chloride diffusion extracellular to periplasm, no gene assigned.
- Chloride [periplasm] ⇌ Chloride [cytosol]. Major Facilitator(MFS) TCDB:2.A.1.14.6, periplasmatic, no gene assigned.
- CO2 [extracellular space] ⇌ CO2 [periplasm]. carbon dioxide diffusion extracellular to periplasm, no gene assigned.
- CO2 [periplasm] ⇌ CO2 [cytosol]. CO2 Transporter via Diffusion, periplasmatic, no gene assigned.
- Co2+ [extracellular space] ⇌ Co2+ [periplasm]. Co2+ diffusion extracellular to periplasm, no gene assigned.
- Co2+ [cytosol] ⇌ Co2+ [periplasm]. cobalt transport in/out via permease (no H+), periplasmatic, no gene assigned.
- L-Carnitine [extracellular space] ⇌ L-Carnitine [periplasm]. L-Carnitine diffusion extracellular to periplasm, no gene assigned.
- L-Carnitine [periplasm] + gamma-butyrobetaine [cytosol] ⇌ L-Carnitine [cytosol] + gamma-butyrobetaine [periplasm]. Carnitine/butyrobetaine antiporter, periplasmatic, no gene assigned.
- gamma-butyrobetaine [extracellular space] ⇌ gamma-butyrobetaine [periplasm]. gamma-butyrobetaine diffusion extracellular to periplasm, no gene assigned.
- cytosine [extracellular space] ⇌ cytosine [periplasm]. cytosine diffusion extracellular to periplasm, no gene assigned.
- cytosine [periplasm] + H+ [periplasm] → cytosine [cytosol] + H+ [cytosol]. cytosine transport in via proton symport, periplasmatic, no gene assigned.
- crotonobetaine [extracellular space] ⇌ crotonobetaine [periplasm]. crotonobetaine diffusion extracellular to periplasm, no gene assigned.
- crotonobetaine [cytosol] → crotonobetaine [periplasm]. Crotonobetaine transport, periplasmatic, no gene assigned.
- Cu2+ [extracellular space] ⇌ Cu2+ [periplasm]. Cu2+ diffusion extracellular to periplasm, no gene assigned.
- ATP [cytosol] + Cu2+ [periplasm] + H2O [cytosol] → ADP [cytosol] + Cu2+ [cytosol] + H+ [cytosol] + phosphate [cytosol]. Copper transport via ABC system, periplasmatic, no gene assigned.
- ATP [cytosol] + Cu2+ [cytosol] + H2O [cytosol] → ADP [cytosol] + Cu2+ [periplasm] + H+ [cytosol] + phosphate [cytosol]. Copper export via ATPase, periplasmatic, no gene assigned.
- L-cysteine [extracellular space] ⇌ L-cysteine [periplasm]. L-cysteine diffusion extracellular to periplasm, no gene assigned.
- L-cysteine [periplasm] + H+ [periplasm] ⇌ L-cysteine [cytosol] + H+ [cytosol]. L-cysteine reversible transport via proton symport, periplasmatic, no gene assigned.
- Clonazepam [extracellular space] ⇌ Clonazepam [periplasm]. Clonazepam diffusion extracellular to periplasm, no gene assigned.
- deoxycholic acid [extracellular space] ⇌ deoxycholic acid [periplasm]. deoxycholic acid diffusion extracellular to periplasm, no gene assigned.
- Gemcitabine [extracellular space] ⇌ Gemcitabine [periplasm]. Gemcitabine diffusion extracellular to periplasm, no gene assigned.
- Gemcitabine + H2O + H+ → 2,2-Difluorodeoxyuridine + Ammonium in the periplasm. Cytidine Deaminase (Gemcitabine), periplasmatic, no gene assigned.
- 2,2-Difluorodeoxyuridine [extracellular space] ⇌ 2,2-Difluorodeoxyuridine [periplasm]. 2,2-Difluorodeoxyuridine diffusion extracellular to periplasm, no gene assigned.
- glycochenodeoxycholate [extracellular space] ⇌ glycochenodeoxycholate [periplasm]. glycochenodeoxycholate diffusion extracellular to periplasm, no gene assigned.
- Dimethyl sulfoxide [extracellular space] ⇌ Dimethyl sulfoxide [periplasm]. Dimethyl sulfoxide diffusion extracellular to periplasm, no gene assigned.
- Dimethyl sulfide [extracellular space] ⇌ Dimethyl sulfide [periplasm]. Dimethyl sulfide diffusion extracellular to periplasm, no gene assigned.
- 2-deoxy-D-ribose [extracellular space] ⇌ 2-deoxy-D-ribose [periplasm]. 2-deoxy-D-ribose diffusion extracellular to periplasm, no gene assigned.
- ATP [cytosol] + 2-deoxy-D-ribose [periplasm] + H2O [cytosol] → ADP [cytosol] + 2-deoxy-D-ribose [cytosol] + H+ [cytosol] + phosphate [cytosol]. Deoxyribose transport via ABC system, periplasmatic, no gene assigned.
- Ethanolamine [extracellular space] ⇌ Ethanolamine [periplasm]. etha[c] diffusion extracellular to periplasm, no gene assigned.
- Ethanolamine [periplasm] + H+ [periplasm] → Ethanolamine [cytosol] + H+ [cytosol]. Ethanolamine transport in via proton symport, periplasmatic, no gene assigned.
- Ethanol [extracellular space] ⇌ Ethanol [periplasm]. ethanol diffusion extracellular to periplasm, no gene assigned.
- Ethanol [periplasm] + H+ [periplasm] ⇌ Ethanol [cytosol] + H+ [cytosol]. ethanol reversible transport via proton symport, periplasmatic, no gene assigned.
- 5-Fluorocytosine [extracellular space] ⇌ 5-Fluorocytosine [periplasm]. 5-Fluorocytosine diffusion extracellular to periplasm, no gene assigned.
- 5-Fluorocytosine [periplasm] ⇌ 5-Fluorocytosine [cytosol]. 5-fluorocytosine transport via Faciliated Diffusion, periplasmatic, no gene assigned.
- Fe2+ [extracellular space] ⇌ Fe2+ [periplasm]. Fe2+ diffusion extracellular to periplasm, no gene assigned.
- ATP [cytosol] + Fe2+ [periplasm] + H2O [cytosol] → ADP [cytosol] + Fe2+ [cytosol] + H+ [cytosol] + phosphate [cytosol]. iron (II) transport via ABC system, periplasmatic, no gene assigned.
- Fe3+ [extracellular space] ⇌ Fe3+ [periplasm]. Fe3+ diffusion extracellular to periplasm, no gene assigned.
- ATP [cytosol] + Fe3+ [periplasm] + H2O [cytosol] → ADP [cytosol] + Fe3+ [cytosol] + H+ [cytosol] + phosphate [cytosol]. iron (III) transport via ABC system, periplasmatic (EC 3.6.3.30), no gene assigned.
- Ferrichrome [extracellular space] ⇌ Ferrichrome [periplasm]. Ferrichrome diffusion extracellular to periplasm, no gene assigned.
- ATP [cytosol] + Ferrichrome [periplasm] + H2O [cytosol] → ADP [cytosol] + Ferrichrome [cytosol] + H+ [cytosol] + phosphate [cytosol]. Ferrichrome transport via ABC module, periplasmatic (EC 3.6.3.34), no gene assigned.
- Formate [extracellular space] ⇌ Formate [periplasm]. Formate diffusion extracellular to periplasm, no gene assigned.
- Formate [periplasm] + H+ [periplasm] ⇌ Formate [cytosol] + H+ [cytosol]. formate transport in via proton symport, periplasmatic, no gene assigned.
- D-Fructose [extracellular space] ⇌ D-Fructose [periplasm]. D-Fructose diffusion extracellular to periplasm, no gene assigned.
- D-Fructose [periplasm] + Phosphoenolpyruvate [cytosol] → D-Fructose 1-phosphate [cytosol] + Pyruvate [cytosol]. D-fructose transport via PEP:Pyr PTS, periplasmatic, no gene assigned.
- L-Fucose 1-phosphate [extracellular space] ⇌ L-Fucose 1-phosphate [periplasm]. L-Fucose 1-phosphate diffusion extracellular to periplasm, no gene assigned.
- L-Fucose 1-phosphate [periplasm] + 2 phosphate [cytosol] ⇌ L-Fucose 1-phosphate [cytosol] + 2 phosphate [periplasm]. Fucose 1-phosphate transport via phosphate antiport, periplasmatic, no gene assigned.
- L-fucose [extracellular space] ⇌ L-fucose [periplasm]. L-fucose diffusion extracellular to periplasm, no gene assigned.
- 2 L-fucose [periplasm] + H+ [periplasm] ⇌ 2 L-fucose [cytosol] + H+ [cytosol]. L-fucose transport via proton symport (2 per proton), periplasmatic, no gene assigned.
- Fumarate [extracellular space] ⇌ Fumarate [periplasm]. Fumarate diffusion extracellular to periplasm, no gene assigned.
- Fumarate [periplasm] + 2 H+ [periplasm] → Fumarate [cytosol] + 2 H+ [cytosol]. Fumarate transport via proton symport (2 H), periplasmatic, no gene assigned.
- Fumarate [periplasm] + H+ [periplasm] ⇌ Fumarate [cytosol] + H+ [cytosol]. fumarate reversible transport via symport, periplasmatic, no gene assigned.
- D-Glucose 6-phosphate [extracellular space] ⇌ D-Glucose 6-phosphate [periplasm]. D-Glucose 6-phosphate diffusion extracellular to periplasm, no gene assigned.
- D-Glucose 6-phosphate [periplasm] + 2 phosphate [cytosol] → D-Glucose 6-phosphate [cytosol] + 2 phosphate [periplasm]. Glucose-6-phosphate transport via phosphate antiport, periplasmatic, no gene assigned.
- D-Galactonate [extracellular space] ⇌ D-Galactonate [periplasm]. D-Galactonate diffusion extracellular to periplasm, no gene assigned.
- D-Galactonate [periplasm] + H+ [periplasm] ⇌ D-Galactonate [cytosol] + H+ [cytosol]. D-galactonate transport via proton symport, reversible, periplasmatic, no gene assigned.
- D-Galactarate [extracellular space] ⇌ D-Galactarate [periplasm]. D-Galactarate diffusion extracellular to periplasm, no gene assigned.
- D-Galactarate [periplasm] + H+ [periplasm] ⇌ D-Galactarate [cytosol] + H+ [cytosol]. galactarate transport in via proton symport, periplasmatic, no gene assigned.
- galactitol [extracellular space] ⇌ galactitol [periplasm]. galactitol diffusion extracellular to periplasm, no gene assigned.
- galactitol [periplasm] + Phosphoenolpyruvate [cytosol] → Galactitol 1-phosphate [cytosol] + Pyruvate [cytosol]. Galactitol transport via PEP:Pyr PTS, periplasmatic, no gene assigned.
- D-Galacturonate [cytosol] + H+ [cytosol] ⇌ D-Galacturonate [periplasm] + H+ [periplasm]. galacturonate transport in via proton symport, periplasmatic, no gene assigned.
- D-Galacturonate [extracellular space] ⇌ D-Galacturonate [periplasm]. D-Galacturonate diffusion extracellular to periplasm, no gene assigned.
- D-Galactose [extracellular space] ⇌ D-Galactose [periplasm]. D-Galactose diffusion extracellular to periplasm, no gene assigned.
- ATP [cytosol] + D-Galactose [periplasm] + H2O [cytosol] → ADP [cytosol] + D-Galactose [cytosol] + H+ [cytosol] + phosphate [cytosol]. D-galactose transport via ABC system, periplasmatic (EC 3.6.3.17), no gene assigned.
- D-Galactose [periplasm] + 2 H+ [periplasm] ⇌ D-Galactose [cytosol] + 2 H+ [cytosol]. D-Galactose Transport via Proton Symport, periplasmatic, no gene assigned.
- D-Glucosamine [extracellular space] ⇌ D-Glucosamine [periplasm]. D-Glucosamine diffusion extracellular to periplasm, no gene assigned.
- D-Glucosamine [periplasm] + Phosphoenolpyruvate [cytosol] → D-Glucosamine 6-phosphate [cytosol] + Pyruvate [cytosol]. D-glucosamine transport via PEP:Pyr PTS, periplasmatic, no gene assigned.
- D-Glucosamine [periplasm] + H+ [periplasm] ⇌ D-Glucosamine [cytosol] + H+ [cytosol]. glucosamine transport (proton symport), periplasmatic, no gene assigned.
- gamma-butyrobetaine [cytosol] → gamma-butyrobetaine [periplasm]. gamma-butyrobetaine transport, periplasmatic, no gene assigned.
- glycolaldehyde [extracellular space] ⇌ glycolaldehyde [periplasm]. glycolaldehyde diffusion extracellular to periplasm, no gene assigned.
- glycolaldehyde [periplasm] ⇌ glycolaldehyde [cytosol]. Glycoaldehydye reversible transport, periplasmatic, no gene assigned.
- glycocholate [extracellular space] ⇌ glycocholate [periplasm]. Glycocholate diffusion extracellular to periplasm, no gene assigned.
- D-gluconate [extracellular space] ⇌ D-gluconate [periplasm]. D-gluconate diffusion extracellular to periplasm, no gene assigned.
- D-gluconate [periplasm] + H+ [periplasm] ⇌ D-gluconate [cytosol] + H+ [cytosol]. D-gluconate transport via proton symport, reversible, periplasmatic, no gene assigned.
- D-glucarate(2-) [extracellular space] ⇌ D-glucarate(2-) [periplasm]. D-glucarate(2-) diffusion extracellular to periplasm, no gene assigned.
- D-glucarate(2-) [periplasm] + H+ [periplasm] ⇌ D-glucarate(2-) [cytosol] + H+ [cytosol]. glucarate transport in via proton symport, periplasmatic, no gene assigned.
- D-glucuronate [extracellular space] ⇌ D-glucuronate [periplasm]. D-glucuronate diffusion extracellular to periplasm, no gene assigned.
- D-glucuronate [periplasm] + H+ [periplasm] ⇌ D-glucuronate [cytosol] + H+ [cytosol]. glucuronate transport in via proton symport, periplasmatic, no gene assigned.
- D-glucose [extracellular space] ⇌ D-glucose [periplasm]. D-glucose diffusion extracellular to periplasm, no gene assigned.
- ATP [cytosol] + D-glucose [periplasm] + H2O [cytosol] → ADP [cytosol] + D-glucose [cytosol] + H+ [cytosol] + phosphate [cytosol]. D-glucose transport via ABC system, periplasmatic (EC 3.6.3.17), no gene assigned.
- D-glucose [periplasm] + Phosphoenolpyruvate [cytosol] → D-Glucose 6-phosphate [cytosol] + Pyruvate [cytosol]. D-glucose transport via PEP:Pyr PTS, periplasmatic, no gene assigned.
- D-glucose [periplasm] + H+ [periplasm] → D-glucose [cytosol] + H+ [cytosol]. D-glucose transport in via proton symport, periplasmatic, no gene assigned.
- L-glutamine [extracellular space] ⇌ L-glutamine [periplasm]. L-glutamine diffusion extracellular to periplasm, no gene assigned.
- ATP [cytosol] + L-glutamine [periplasm] + H2O [cytosol] → ADP [cytosol] + L-glutamine [cytosol] + H+ [cytosol] + phosphate [cytosol]. L-glutamine transport via ABC system, periplasmatic (EC 3.6.3.21), no gene assigned.
- L-glutamate [extracellular space] ⇌ L-glutamate [periplasm]. L-glutamate diffusion extracellular to periplasm, no gene assigned.
- ATP [cytosol] + L-glutamate [periplasm] + H2O [cytosol] → ADP [cytosol] + L-glutamate [cytosol] + H+ [cytosol] + phosphate [cytosol]. L-glutamate transport via ABC system, periplasmatic (EC 3.6.3.21), no gene assigned.
- L-glutamate [periplasm] + H+ [periplasm] ⇌ L-glutamate [cytosol] + H+ [cytosol]. L-glutamate transport via proton symport, reversible, periplasmatic, no gene assigned.
- L-glutamate [periplasm] + Sodium [periplasm] → L-glutamate [cytosol] + Sodium [cytosol]. Major Facilitator (Mfs) Tcdb:2.A.18.6.3, periplasmatic, no gene assigned.
- Glycyl-L-asparagine [extracellular space] ⇌ Glycyl-L-asparagine [periplasm]. Glycyl-L-asparagine diffusion extracellular to periplasm, no gene assigned.
- ATP [cytosol] + Glycyl-L-asparagine [periplasm] + H2O [cytosol] → ADP [cytosol] + Glycyl-L-asparagine [cytosol] + H+ [cytosol] + phosphate [cytosol]. Glycyl-L-asparagine transport via ABC system, periplasmatic, no gene assigned.
- Glycyl-L-aspartate [extracellular space] ⇌ Glycyl-L-aspartate [periplasm]. Glycyl-L-aspartate diffusion extracellular to periplasm, no gene assigned.
- ATP [cytosol] + Glycyl-L-aspartate [periplasm] + H2O [cytosol] → ADP [cytosol] + Glycyl-L-aspartate [cytosol] + H+ [cytosol] + phosphate [cytosol]. Glycyl-L-aspartate transport via ABC system, periplasmatic, no gene assigned.
- glycine betaine [extracellular space] ⇌ glycine betaine [periplasm]. glycine betaine diffusion extracellular to periplasm, no gene assigned.
- ATP [cytosol] + glycine betaine [periplasm] + H2O [cytosol] → ADP [cytosol] + glycine betaine [cytosol] + H+ [cytosol] + phosphate [cytosol]. Glycine betaine transport via ABC system, periplasmatic, no gene assigned.
- Glycerol 3-phosphate [extracellular space] ⇌ Glycerol 3-phosphate [periplasm]. Glycerol 3-phosphate diffusion extracellular to periplasm, no gene assigned.